map00750 in Lactiplantibacillus plantarum WCFS1
Subsystem of AU3 (SystemsBioinformatics/pub-data), a genome-scale metabolic model of Lactiplantibacillus plantarum WCFS1. It holds 8 reactions and 25 genes.

1. Threonine synthase, EC 4.2.3.1
   O-Phospho-L-homoserine + H2O => L-Threonine + Phosphate  (cytosol)
   Genes: lp_2758

2. Pyridoxal 5-phosphate phosphatase, EC 3.1.3.74
   Pyridoxal 5'-phosphate + H2O => Phosphate + Pyridoxal  (cytosol)
   Genes: (lp_1723) or (lp_0026) or (lp_2601) or (lp_3537) or (lp_0475) or (lp_2759) or (lp_0805) or (lp_0397) or (lp_3237) or (lp_2235) or (lp_2787)

3. Pyridoxine 5-phosphate phosphatase, EC 3.1.3.74
   Pyridoxine 5'-phosphate + H2O => Phosphate + Pyridoxine  (cytosol)
   Genes: (lp_2759) or (lp_0475) or (lp_0397)

4. Erythrose 4-phosphate dehydrogenase, EC 1.2.1.72
   H2O + NAD+ + D-Erythrose 4-phosphate <=> NADH + 2 H+ + 4-Phospho-D-erythronate  (cytosol)
   Genes: lp_0789

5. Erythronate 4-phosphate (4per) dehydrogenase, EC 1.1.1.290
   4-Phospho-D-erythronate + NAD+ <=> 2-Oxo-3-hydroxy-4-phosphobutanoate + H+ + NADH  (cytosol)
   Genes: (lp_3096) or (lp_1668) or (lp_2851) or (lp_3026) or (lp_3110) or (lp_2568) or (lp_2089) or (lp_0060) or (lp_0364) or (lp_0785)

6. O-Phospho-4-hydroxy-L-threonine:2-oxoglutarate aminotransferase, EC 2.6.1.52
   L-Glutamate + 2-Oxo-3-hydroxy-4-phosphobutanoate <=> O-Phospho-4-hydroxy-L-threonine + 2-Oxoglutarate  (cytosol)
   Genes: (lp_0710) or (lp_0204)

7. 4-Hydroxy-L-threonine synthase, EC 4.2.3, 4.2.3.1
   H2O + O-Phospho-4-hydroxy-L-threonine => 4-Hydroxy-L-threonine + Phosphate  (cytosol)
   Genes: lp_2758

8. Phosphoserine transaminase, EC 2.6.1.52
   L-Glutamate + 3-Phosphohydroxypyruvate => O-Phospho-L-serine + 2-Oxoglutarate  (cytosol)
   Genes: (lp_0710) or (lp_0204)

Genes: lp_2758, lp_0710, lp_0204, lp_1723, lp_0026, lp_2601, lp_3537, lp_0475, lp_2759, lp_0805, lp_0397, lp_3237, lp_2235, lp_2787, lp_3096, lp_1668, lp_2851, lp_3026, lp_3110, lp_2568, lp_2089, lp_0060, lp_0364, lp_0785, lp_0789